Cardiolipin Biosynthesis CL(18:0/18:1(9Z)/20:4(5Z,8Z,11Z,14Z)/18:1(11Z)) (SMP0093657, PW094678)

Organism: Rattus norvegicus
Category: Metabolite Pathway / Metabolic

Summary
Cardiolipin (CL) is an important component of the inner mitochondrial membrane where it constitutes about 20% of the total lipid composition. It is essential for the optimal function of numerous enzymes that are involved in mitochondrial energy metabolism (Wikipedia). Cardiolipin biosynthesis occurs mainly in the mitochondria, but there also exists an alternative synthesis route for CDP-diacylglycerol that takes place in the endoplasmic reticulum. This second route may supplement this pathway. All membrane-localized enzymes are coloured dark green in the image. First, dihydroxyacetone phosphate (or glycerone phosphate) from glycolysis is used by the cytosolic enzyme glycerol-3-phosphate dehydrogenase [NAD(+)] to synthesize sn-glycerol 3-phosphate. Second, the mitochondrial outer membrane enzyme glycerol-3-phosphate acyltransferase esterifies an acyl-group to the sn-1 position of sn-glycerol 3-phosphate to form 1-acyl-sn-glycerol 3-phosphate (lysophosphatidic acid or LPA). Third, the enzyme 1-acyl-sn-glycerol-3-phosphate acyltransferase converts LPA into phosphatidic acid (PA or 1,2-diacyl-sn-glycerol 3-phosphate) by esterifying an acyl-group to the sn-2 position of the glycerol backbone. PA is then transferred to the inner mitochondrial membrane to continue cardiolipin synthesis. Fourth, magnesium-dependent phosphatidate cytidylyltransferase catalyzes the conversion of PA into CDP-diacylglycerol. Fifth, CDP-diacylglycerol--glycerol-3-phosphate 3-phosphatidyltransferase synthesizes phosphatidylglycerophosphate (PGP). Sixth, phosphatidylglycerophosphatase and protein-tyrosine phosphatase dephosphorylates PGP to form phosphatidylglycerol (PG). Last, cardiolipin synthase catalyzes the synthesis of cardiolipin by transferring a phosphatidyl group from a second CDP-diacylglycerol to PG. It requires a divalent metal cation cofactor.

Reactions
1. NADH + Dihydroxyacetone phosphate + Hydrogen Ion => NAD + Glycerol 3-phosphate; enzyme: Glycerol-3-phosphate dehydrogenase [NAD(+)], cytoplasmic (Gpd1l)
2. Stearoyl-CoA + Glycerol 3-phosphate => Coenzyme A + LPA(18:0/0:0); enzyme: Glycerol-3-phosphate acyltransferase 2, mitochondrial (Gpat2)
3. LPA(18:0/0:0) + Oleoyl-CoA => Coenzyme A + PA(18:0/18:1(9Z)); enzyme: 1-acylglycerol-3-phosphate O-acyltransferase 1
4. Transport: PA(18:0/18:1(9Z)) [Mitochondrial Outer Membrane] => PA(18:0/18:1(9Z)) [Mitochondrial Inner Membrane]
5. Cytidine triphosphate + PA(18:0/18:1(9Z)) => CDP-DG(18:0/18:1(9Z)) + Pyrophosphate; enzyme: Phosphatidate cytidylyltransferase (Cds2); EC 2.7.7.41
6. CDP-DG(18:0/18:1(9Z)) + Glycerol 3-phosphate => Cytidine monophosphate + PGP(18:0/18:1(9Z)); enzyme: CDP-diacylglycerol--glycerol-3-phosphate 3-phosphatidyltransferase (Pgs1); EC 2.7.8.5
7. Water + PGP(18:0/18:1(9Z)) => PG(18:0/18:1(9Z)) + Phosphate; enzyme: Phosphatidylglycerophosphatase and protein-tyrosine phosphatase 1 (Ptpmt1)
8. PG(18:0/18:1(9Z)) + CDP-DG(20:4(5Z,8Z,11Z,14Z)/18:1(11Z)) => Cytidine monophosphate + CL(18:0/18:1(9Z)/20:4(5Z,8Z,11Z,14Z)/18:1(11Z)); enzyme: Cardiolipin synthase (CMP-forming) (Crls1)

Linked pathways
Glycolysis via Dihydroxyacetone phosphate

Proteins
Phosphatidate cytidylyltransferase (Cds2, G3V8W2); Phosphatidylglycerophosphatase and protein-tyrosine phosphatase 1 (Ptpmt1, G3V7B6); CDP-diacylglycerol--glycerol-3-phosphate 3-phosphatidyltransferase (Pgs1, D4A5W8); Cardiolipin synthase (CMP-forming) (Crls1, Q5U2V5); Glycerol-3-phosphate dehydrogenase [NAD(+)] (Gpd1l, D3ZAP9); Glycerol-3-phosphate acyltransferase 2, mitochondrial (Gpat2, D3ZI76); 1-acylglycerol-3-phosphate O-acyltransferase 1

Metabolites
CDP-DG(18:0/18:1(9Z)); CDP-DG(20:4(5Z,8Z,11Z,14Z)/18:1(11Z)); CL(18:0/18:1(9Z)/20:4(5Z,8Z,11Z,14Z)/18:1(11Z)); Coenzyme A; Cytidine monophosphate; Cytidine triphosphate; Dihydroxyacetone phosphate; Glycerol 3-phosphate; Hydrogen Ion; LPA(18:0/0:0); NAD; NADH; Oleoyl-CoA; PA(18:0/18:1(9Z)); PG(18:0/18:1(9Z)); PGP(18:0/18:1(9Z)); Phosphate; Pyrophosphate; Stearoyl-CoA; Water

References
PMID 15057822, PMID 22673903, PMID 15489334, PMID 15632090